Glycine, serine, alanine, and threonine metabolism in Ruminococcaceae nov ERR2221149
Subsystem of AGORA2 Ruminococcaceae nov ERR2221149, a genome-scale metabolic model of Ruminococcaceae nov ERR2221149, version 2.01. It holds 10 reactions and 10 genes.

reaction | equation | compartment | EC | gene rule | PMID
aspartate kinase, irreversible | L-aspartate + ATP → 4-Phospho-L-aspartate + ADP | cytosol | - | ERR2221149.contigs.RAST.CDS.83 | -
aspartate-semialdehyde dehydrogenase | L-Aspartate 4-semialdehyde + NADP+ + phosphate ⇌ 4-Phospho-L-aspartate + H+ + NADPH | cytosol | 1.2.1.11 | ERR2221149.contigs.RAST.CDS.988 | -
Glycine Hydroxymethyltransferase, Reversible | L-serine + 5,6,7,8-Tetrahydrofolate ⇌ Glycine + H2O + 5,10-Methylenetetrahydrofolate | cytosol | 2.1.2.1 | ERR2221149.contigs.RAST.CDS.1246 | -
homoserine dehydrogenase (NADH) | L-homoserine + NAD+ ⇌ L-Aspartate 4-semialdehyde + H+ + NADH | cytosol | 1.1.1.3 | ERR2221149.contigs.RAST.CDS.85 | -
homoserine dehydrogenase (NADPH) | L-homoserine + NADP+ ⇌ L-Aspartate 4-semialdehyde + H+ + NADPH | cytosol | 1.1.1.3 | ERR2221149.contigs.RAST.CDS.85 | -
homoserine kinase | ATP + L-homoserine → ADP + H+ + O-phosphonato-L-homoserine(2-) | cytosol | 2.7.1.39 | ERR2221149.contigs.RAST.CDS.84 | -
Threonine Synthase | H2O + O-phosphonato-L-homoserine(2-) → phosphate + L-threonine | cytosol | 4.2.3.1 | ERR2221149.contigs.RAST.CDS.281 | -
L-Threonine Deaminase | L-threonine → 2-Oxobutanoate + Ammonium | cytosol | 4.3.1.19 | ERR2221149.contigs.RAST.CDS.2546 | -
3-Phospho-D-glycerateNAD+ 2-oxidoreductase | 3-Phospho-D-glycerate + NAD+ ⇌ 3-phosphonatooxypyruvate(3-) + H+ + NADH | cytosol | 1.1.1.95 | ERR2221149.contigs.RAST.CDS.2311 or ERR2221149.contigs.RAST.CDS.1043 | -
Phosphoserine Transaminase | 3-phosphonatooxypyruvate(3-) + L-glutamate → 2-Oxoglutarate + O-Phospho-L-serine | cytosol | 2.6.1.52 | ERR2221149.contigs.RAST.CDS.2310 | -

Genes: ERR2221149.contigs.RAST.CDS.988, ERR2221149.contigs.RAST.CDS.83, ERR2221149.contigs.RAST.CDS.1246, ERR2221149.contigs.RAST.CDS.85, ERR2221149.contigs.RAST.CDS.84, ERR2221149.contigs.RAST.CDS.2311, ERR2221149.contigs.RAST.CDS.1043, ERR2221149.contigs.RAST.CDS.2310, ERR2221149.contigs.RAST.CDS.2546, ERR2221149.contigs.RAST.CDS.281